Cardiolipin Biosynthesis CL(i-12:0/i-19:0/i-19:0/i-20:0) (SMP0053572, PW054480)

Organism: Homo sapiens
Category: Disease

Summary:
Cardiolipin (CL) is an important component of the inner mitochondrial membrane where it constitutes about 20% of the total lipid composition. It is essential for the optimal function of numerous enzymes that are involved in mitochondrial energy metabolism. (Wikipedia) Cardiolipin biosynthesis occurs mainly in the mitochondria, but there also exists an alternative synthesis route for CDP-diacylglycerol that takes place in the endoplasmic reticulum. This second route may supplement this pathway. All membrane-localized enzymes are coloured dark green in the image. First, dihydroxyacetone phosphate (or glycerone phosphate) from glycolysis is used by the cytosolic enzyme glycerol-3-phosphate dehydrogenase [NAD(+)] to synthesize sn-glycerol 3-phosphate. Second, the mitochondrial outer membrane enzyme glycerol-3-phosphate acyltransferase esterifies an acyl-group to the sn-1 position of sn-glycerol 3-phosphate to form 1-acyl-sn-glycerol 3-phosphate (lysophosphatidic acid or LPA). Third, the enzyme 1-acyl-sn-glycerol-3-phosphate acyltransferase converts LPA into phosphatidic acid (PA or 1,2-diacyl-sn-glycerol 3-phosphate) by esterifying an acyl-group to the sn-2 position of the glycerol backbone. PA is then transferred to the inner mitochondrial membrane to continue cardiolipin synthesis. Fourth, magnesium-dependent phosphatidate cytidylyltransferase catalyzes the conversion of PA into CDP-diacylglycerol. Fifth, CDP-diacylglycerol--glycerol-3-phosphate 3-phosphatidyltransferase synthesizes phosphatidylglycerophosphate (PGP). Sixth, phosphatidylglycerophosphatase and protein-tyrosine phosphatase dephosphorylates PGP to form phosphatidylglycerol (PG). Last, cardiolipin synthase catalyzes the synthesis of cardiolipin by transferring a phosphatidyl group from a second CDP-diacylglycerol to PG. It requires a divalent metal cation cofactor. Newly synthesized cardiolipins undergo remodeling, a process carried out by the enzyme tafazzin. A mutated tafazzin gene disrupts this post-synthetic remodeling and causes Barth syndrome (BTHS), an X-linked human disease (PMID: 16973164). BTHS patients seem to lack acyl specificity and consequently, many potential cardiolipin species can exist (PMID: 16226238).

Proteins:
Phosphatidate cytidylyltransferase 2 (CDS2, O95674); Cardiolipin synthase (CRLS1, Q9UJA2); CDP-diacylglycerol--glycerol-3-phosphate 3-phosphatidyltransferase, mitochondrial (PGS1, Q32NB8); Glycerol-3-phosphate acyltransferase 1, mitochondrial (GPAM, Q9HCL2); Glycerol-3-phosphate dehydrogenase [NAD(+)], cytoplasmic (GPD1, P21695); Phosphatidylglycerophosphatase and protein-tyrosine phosphatase 1 (PTPMT1, Q8WUK0); 1-acyl-sn-glycerol-3-phosphate acyltransferase epsilon (AGPAT5, Q9NUQ2)

Metabolites:
CDP-DG(i-12:0/i-19:0); CDP-DG(i-19:0/i-20:0); CL(i-12:0/i-19:0/i-19:0/i-20:0); Coenzyme A; Cytidine monophosphate; Cytidine triphosphate; Dihydroxyacetone phosphate; Glycerol 3-phosphate; Hydrogen Ion; Isododecanoyl-CoA; Isononadecanoyl-CoA; LPA(i-12:0/0:0); NAD; NADH; PA(i-12:0/i-19:0); PG(i-12:0/i-19:0); PGP(i-12:0/i-19:0); Phosphate; Pyrophosphate; Water

Steps:
1. NADH + Dihydroxyacetone phosphate + Hydrogen Ion => NAD + Glycerol 3-phosphate; catalyst: Glycerol-3-phosphate dehydrogenase [NAD(+)], cytoplasmic (GPD1)
2. Isododecanoyl-CoA + Glycerol 3-phosphate => Coenzyme A + LPA(i-12:0/0:0); catalyst: Glycerol-3-phosphate acyltransferase 1, mitochondrial (GPAM)
3. LPA(i-12:0/0:0) + Isononadecanoyl-CoA => Coenzyme A + PA(i-12:0/i-19:0); catalyst: 1-acyl-sn-glycerol-3-phosphate acyltransferase epsilon (AGPAT5)
4. Cytidine triphosphate + PA(i-12:0/i-19:0) => CDP-DG(i-12:0/i-19:0) + Pyrophosphate; catalyst: Phosphatidate cytidylyltransferase 2 (CDS2); EC 2.7.7.41
5. CDP-DG(i-12:0/i-19:0) + Glycerol 3-phosphate => Cytidine monophosphate + PGP(i-12:0/i-19:0); catalyst: CDP-diacylglycerol--glycerol-3-phosphate 3-phosphatidyltransferase, mitochondrial (PGS1); EC 2.7.8.5
6. Water + PGP(i-12:0/i-19:0) => PG(i-12:0/i-19:0) + Phosphate; catalyst: Phosphatidylglycerophosphatase and protein-tyrosine phosphatase 1 (PTPMT1)
7. CDP-DG(i-19:0/i-20:0) + PG(i-12:0/i-19:0) => Cytidine monophosphate + CL(i-12:0/i-19:0/i-19:0/i-20:0); catalyst: Cardiolipin synthase (CRLS1)

Linked pathways:
Glycolysis via Dihydroxyacetone phosphate

References:
PMID 16678169, PMID 21173190, PMID 22409430, PMID 18238778, PMID 16460752, PMID 24549054, PMID 7772607, PMID 14702039, PMID 17974005